# Microbial metabolism in diverse environments - Anarhichas minor (spotted wolffish)
KEGG pathway amir01120
Organism: Anarhichas minor (spotted wolffish) (Eukaryotes > Animals > Fishes > other Teleostei)
The steps and any description are KEGG's general ones. This genome's genes are matched to them by orthology.
Only part of this genome's gene assignments is listed here.
Class: Pathway map

[Pentose phosphate pathway, oxidative phase, glucose-6P => ribulose-5P (module M00006, complete in this genome)]
1. beta-D-Glucose 6-phosphate <=> D-Glucono-1,5-lactone 6-phosphate. beta-D-Glucose 6-phosphate + NADP+ <=> D-Glucono-1,5-lactone 6-phosphate + NADPH + H+ (R02736, EC 1.1.1.363, 1.1.1.49). Catalysed by glucose-6-phosphate 1-dehydrogenase: 142954330, g6pd (142957936). Alternatively: beta-D-Glucose 6-phosphate + NAD+ <=> D-Glucono-1,5-lactone 6-phosphate + NADH + H+ (R10907, EC 1.1.1.363). Catalysed by glucose-6-phosphate 1-dehydrogenase: 142954330, g6pd.
2. D-Glucono-1,5-lactone 6-phosphate <=> 6-Phospho-D-gluconate. D-Glucono-1,5-lactone 6-phosphate + H2O <=> 6-Phospho-D-gluconate (R02035, EC 3.1.1.31). Catalysed by 6-phosphogluconolactonase: pgls (142944732).
3. 6-Phospho-D-gluconate <=> D-Ribulose 5-phosphate. 6-Phospho-D-gluconate + NADP+ <=> D-Ribulose 5-phosphate + CO2 + NADPH + H+ (R01528, EC 1.1.1.44). Catalysed by 6-phosphogluconate dehydrogenase: pgd (142952811). Alternatively: 6-Phospho-D-gluconate + NAD+ <=> D-Ribulose 5-phosphate + CO2 + NADH + H+ (R10221, EC 1.1.1.343). Catalysed by 6-phosphogluconate dehydrogenase: pgd.

[Further reactions]
  Acetyl-CoA <=> Malonyl-CoA. ATP + Acetyl-CoA + HCO3- <=> ADP + Orthophosphate + Malonyl-CoA (R00742, EC 6.4.1.2). Catalysed by acetyl-CoA carboxylase / biotin carboxylase 2: acacb (142957265); acetyl-CoA carboxylase / biotin carboxylase 1: acaca (142959768).
  3-Hydroxypropionyl-CoA <=> Propenoyl-CoA. 3-Hydroxypropionyl-CoA <=> Propenoyl-CoA + H2O (R03045, EC 4.2.1.17). Catalysed by enoyl-CoA hydratase: echs1 (142932904); enoyl-CoA hydratase / 3-hydroxyacyl-CoA dehydrogenase / 3,2-trans-enoyl-CoA isomerase: ehhadh (142968583); enoyl-CoA hydratase / long-chain 3-hydroxyacyl-CoA dehydrogenase: hadhab (142968044).
  Propanoyl-CoA <=> (S)-Methylmalonyl-CoA. ATP + Propanoyl-CoA + HCO3- <=> ADP + Orthophosphate + (S)-Methylmalonyl-CoA (R01859, EC 6.4.1.3). Catalysed by propionyl-CoA carboxylase alpha subunit: pcca (142932930); propionyl-CoA carboxylase beta subunit: pccb (142968467).
  (R)-Methylmalonyl-CoA <=> Succinyl-CoA (R00833, EC 5.4.99.2). Catalysed by methylmalonyl-CoA mutase: mmut (142941806).
  Fumarate <=> (S)-Malate. (S)-Malate <=> Fumarate + H2O (R01082, EC 4.2.1.2). Catalysed by fumarate hydratase, class II: fh (142946508).
  Crotonoyl-CoA <=> (S)-3-Hydroxybutanoyl-CoA. (S)-3-Hydroxybutanoyl-CoA <=> Crotonoyl-CoA + H2O (R03026, EC 4.2.1.17). Catalysed by enoyl-CoA hydratase: echs1; enoyl-CoA hydratase / 3-hydroxyacyl-CoA dehydrogenase / 3,2-trans-enoyl-CoA isomerase: ehhadh; enoyl-CoA hydratase / long-chain 3-hydroxyacyl-CoA dehydrogenase: hadhab.
  (S)-3-Hydroxybutanoyl-CoA <=> Acetoacetyl-CoA. (S)-3-Hydroxybutanoyl-CoA + NAD+ <=> Acetoacetyl-CoA + NADH + H+ (R01975, EC 1.1.1.35). Catalysed by 3-hydroxyacyl-CoA dehydrogenase: hadh (142949607); enoyl-CoA hydratase / 3-hydroxyacyl-CoA dehydrogenase / 3,2-trans-enoyl-CoA isomerase: ehhadh.
  Oxaloacetate <=> (S)-Malate. (S)-Malate + NAD+ <=> Oxaloacetate + NADH + H+ (R00342, EC 1.1.1.37). Catalysed by malate dehydrogenase: mdh2 (142938131).
  2-Oxoglutarate <=> Isocitrate. Isocitrate + NADP+ <=> 2-Oxoglutarate + CO2 + NADPH + H+ (R00267, EC 1.1.1.42). Catalysed by isocitrate dehydrogenase: 142933545, idh2 (142947461), idh1 (142970127).
  Isocitrate <=> cis-Aconitate. Isocitrate <=> cis-Aconitate + H2O (R01900, EC 4.2.1.3). Catalysed by aconitate hydratase: 142942425.
  cis-Aconitate <=> Citrate. Citrate <=> cis-Aconitate + H2O (R01325, EC 4.2.1.3). Catalysed by aconitate hydratase: 142942425.
  Citrate <=> Acetyl-CoA. ATP + Citrate + CoA <=> ADP + Orthophosphate + Acetyl-CoA + Oxaloacetate (R00352, EC 2.3.3.8). Catalysed by ATP citrate (pro-S)-lyase: aclya (142944170), aclyb (142951902).
  Isocitrate <=> Oxalosuccinate. Isocitrate + NADP+ <=> Oxalosuccinate + NADPH + H+ (R01899, EC 1.1.1.42). Catalysed by isocitrate dehydrogenase: 142933545, idh2, idh1.
  Oxalosuccinate <=> 2-Oxoglutarate. Oxalosuccinate <=> 2-Oxoglutarate + CO2 (R00268, EC 1.1.1.42). Catalysed by isocitrate dehydrogenase: 142933545, idh2, idh1.
  3-Phospho-D-glycerate <=> 3-Phospho-D-glyceroyl phosphate. ATP + 3-Phospho-D-glycerate <=> ADP + 3-Phospho-D-glyceroyl phosphate (R01512, EC 2.7.2.3). Catalysed by phosphoglycerate kinase: pgk1 (142960264).
  3-Phospho-D-glyceroyl phosphate <=> D-Glyceraldehyde 3-phosphate. D-Glyceraldehyde 3-phosphate + Orthophosphate + NAD+ <=> 3-Phospho-D-glyceroyl phosphate + NADH + H+ (R01061, EC 1.2.1.12). Catalysed by glyceraldehyde 3-phosphate dehydrogenase (phosphorylating): 142931408, gapdh (142969531).
  D-Glyceraldehyde 3-phosphate <=> Glycerone phosphate (R01015, EC 5.3.1.1). Catalysed by triosephosphate isomerase (TIM): tpi1b (142969382), tpi1a (142972100).
  D-Glyceraldehyde 3-phosphate + Glycerone phosphate <=> D-Fructose 1,6-bisphosphate. D-Fructose 1,6-bisphosphate <=> Glycerone phosphate + D-Glyceraldehyde 3-phosphate (R01068, EC 4.1.2.13). Catalysed by fructose-bisphosphate aldolase, class I: 142938667, aldoab (142951823), 142959457, aldocb (142959771), aldob (142962462).
  D-Erythrose 4-phosphate + Glycerone phosphate <=> Sedoheptulose 1,7-bisphosphate. Sedoheptulose 1,7-bisphosphate <=> Glycerone phosphate + D-Erythrose 4-phosphate (R01829, EC 4.1.2.13). Catalysed by fructose-bisphosphate aldolase, class I: 142938667, aldoab, 142959457, aldocb, aldob.
  D-Ribose 5-phosphate <=> D-Ribulose 5-phosphate (R01056, EC 5.3.1.6). Catalysed by ribose 5-phosphate isomerase A: rpia (142967805).
  Glutaryl-CoA <=> Crotonoyl-CoA. Glutaryl-CoA + Electron-transferring flavoprotein <=> Crotonoyl-CoA + Reduced electron-transferring flavoprotein + CO2 (R02488, EC 1.3.8.6). Catalysed by glutaryl-CoA dehydrogenase: gcdhb (142941076), gcdha (142948665).
  L-2-Aminoadipate <=> 2-Oxoadipate. L-2-Aminoadipate + 2-Oxoglutarate <=> 2-Oxoadipate + L-Glutamate (R01939, EC 2.6.1.39). Catalysed by kynurenine/2-aminoadipate aminotransferase: aadat (142950894).
  L-Serine <=> Hydroxypyruvate. L-Serine + Glyoxylate <=> Hydroxypyruvate + Glycine (R00588, EC 2.6.1.45). Catalysed by alanine-glyoxylate transaminase / serine-glyoxylate transaminase / serine-pyruvate transaminase: agxta (142935169), agxtb (142956733).
  Hydroxypyruvate <=> D-Glycerate. D-Glycerate + NAD+ <=> Hydroxypyruvate + NADH + H+ (R01388, EC 1.1.1.81). Catalysed by glyoxylate/hydroxypyruvate reductase: grhprb (142948195), grhpra (142962419).
  5-Carboxy-2-pentenoyl-CoA <=> (3S)-3-Hydroxyadipyl-CoA. 5-Carboxy-2-pentenoyl-CoA + H2O <=> (3S)-3-Hydroxyadipyl-CoA (R06942, EC 4.2.1.17). Catalysed by enoyl-CoA hydratase: echs1; enoyl-CoA hydratase / 3-hydroxyacyl-CoA dehydrogenase / 3,2-trans-enoyl-CoA isomerase: ehhadh; enoyl-CoA hydratase / long-chain 3-hydroxyacyl-CoA dehydrogenase: hadhab.
  (3S)-3-Hydroxyadipyl-CoA <=> 3-Oxoadipyl-CoA. (3S)-3-Hydroxyadipyl-CoA + NAD+ <=> 3-Oxoadipyl-CoA + NADH + H+ (R06941, EC 1.1.1.35). Catalysed by 3-hydroxyacyl-CoA dehydrogenase: hadh; enoyl-CoA hydratase / 3-hydroxyacyl-CoA dehydrogenase / 3,2-trans-enoyl-CoA isomerase: ehhadh.
  Oxaloacetate <=> L-Aspartate. L-Aspartate + 2-Oxoglutarate <=> Oxaloacetate + L-Glutamate (R00355, EC 2.6.1.1). Catalysed by aspartate aminotransferase, mitochondrial: 142969965.
  Pyruvate <=> L-Alanine. L-Alanine + 2-Oxoglutarate <=> Pyruvate + L-Glutamate (R00258, EC 2.6.1.2). Catalysed by alanine transaminase: gpt (142956611).
  Acetate <=> Acetyl-CoA. ATP + Acetate + CoA <=> AMP + Diphosphate + Acetyl-CoA (R00235, EC 6.2.1.1). Catalysed by acetyl-CoA synthetase: acss1 (142941519), acss2 (142955356).
  (2R)-3-Sulfolactate <=> 3-Sulfopyruvate. (2R)-3-Sulfolactate + NAD+ <=> 3-Sulfopyruvate + NADH + H+ (R07136, EC 1.1.1.37). Catalysed by malate dehydrogenase: mdh2.
  3-Oxopropanoate <=> Acetyl-CoA. 3-Oxopropanoate + CoA + NAD+ <=> Acetyl-CoA + CO2 + NADH + H+ (R00705, EC 1.2.1.18, 1.2.1.27). Catalysed by malonate-semialdehyde dehydrogenase (acetylating) / methylmalonate-semialdehyde dehydrogenase: 142942477, aldh6a1 (142968235).
  3-Oxopropanoate <=> Acetyl-CoA. 3-Oxopropanoate + CoA + NADP+ <=> Acetyl-CoA + CO2 + NADPH + H+ (R00706, EC 1.2.1.18). Catalysed by malonate-semialdehyde dehydrogenase (acetylating) / methylmalonate-semialdehyde dehydrogenase: 142942477, aldh6a1.
  Glycerone <=> Glycerone phosphate. ATP + Glycerone <=> ADP + Glycerone phosphate (R01011, EC 2.7.1.29). Catalysed by triose/dihydroxyacetone kinase / FAD-AMP lyase (cyclizing): tkfc (142950804).
  D-Fructose 6-phosphate <=> D-Fructose 1,6-bisphosphate. ATP + D-Fructose 6-phosphate <=> ADP + D-Fructose 1,6-bisphosphate (R00756, EC 2.7.1.11). Catalysed by 6-phosphofructokinase 1: pfkma (142949185), 142956442, pfkla (142968615), pfkmb (142970356), pfkpa (142971826).
  Acetaldehyde <=> Acetate. Acetaldehyde + NAD+ + H2O <=> Acetate + NADH + H+ (R00710, EC 1.2.1.3). Catalysed by aldehyde dehydrogenase family 9 member A1: aldh9a1b (142955907), aldh9a1a.1 (142967872).
  Acetaldehyde <=> Acetate. Acetaldehyde + NADP+ + H2O <=> Acetate + NADPH + H+ (R00711, EC 1.2.1.5). Catalysed by aldehyde dehydrogenase (NAD(P)+): aldh3b4 (142957390).
  Glycolate <=> Glyoxylate. Glycolate + NADP+ <=> Glyoxylate + NADPH + H+ (R00465, EC 1.1.1.79). Catalysed by glyoxylate/hydroxypyruvate reductase: grhprb, grhpra.
  Glycolate <=> Glyoxylate. Glycolate + Oxygen <=> Glyoxylate + Hydrogen peroxide (R00475, EC 1.1.3.15). Catalysed by (S)-2-hydroxy-acid oxidase: hao1 (142935750), hao2 (142964549).
  Succinate <=> Succinyl-CoA. ITP + Succinate + CoA <=> IDP + Orthophosphate + Succinyl-CoA (R00727, EC 6.2.1.4). Catalysed by succinyl-CoA synthetase alpha subunit: suclg1 (142949541); succinyl-CoA synthetase beta subunit: suclg2 (142954730), sucla2 (142969831).
  Pyruvate <=> Phosphoenolpyruvate. ATP + Pyruvate <=> ADP + Phosphoenolpyruvate (R00200, EC 2.7.1.40). Catalysed by pyruvate kinase: pkma (142933570), pkmb (142948062).
  Pyruvate <=> Acetyl-CoA. Pyruvate + CoA + NAD+ <=> Acetyl-CoA + CO2 + NADH + H+ (R00209, EC 1.2.1.104). Catalysed by pyruvate dehydrogenase E1 component subunit beta: pdhb (142954907); dihydrolipoyl dehydrogenase: dld (142943624); pyruvate dehydrogenase E2 component (dihydrolipoyllysine-residue acetyltransferase): dlat (142960371).
  Succinate semialdehyde <=> Succinate. Succinate semialdehyde + NAD+ + H2O <=> Succinate + NADH + H+ (R00713, EC 1.2.1.24). Catalysed by succinate-semialdehyde dehydrogenase: aldh5a1 (142934078).
  2-Oxoglutarate <=> Succinyl-CoA. 2-Oxoglutarate + CoA + NAD+ <=> Succinyl-CoA + CO2 + NADH + H+ (R08549, EC 1.2.1.105). Catalysed by 2-oxoglutarate dehydrogenase E1 component: ogdhl (142933056), ogdha (142939198), 142952160, ogdhb (142967043); dihydrolipoyl dehydrogenase: dld; 2-oxoglutarate dehydrogenase E2 component (dihydrolipoamide succinyltransferase): 142942364, dlst (142968344).
  L-Glutamate <=> 4-Aminobutanoate. L-Glutamate <=> 4-Aminobutanoate + CO2 (R00261, EC 4.1.1.15). Catalysed by glutamate decarboxylase: gad2 (142937693).
  L-Glutamate <=> L-Glutamyl-tRNA(Glu). tRNA(Glu) + L-Glutamate + ATP <=> L-Glutamyl-tRNA(Glu) + Diphosphate + AMP (R05578, EC 6.1.1.17). Catalysed by glutamyl-tRNA synthetase: ears2 (142949762); bifunctional glutamyl/prolyl-tRNA synthetase: eprs1 (142933534).
  5-Aminolevulinate <=> Porphobilinogen. 2 5-Aminolevulinate <=> Porphobilinogen + 2 H2O (R00036, EC 4.2.1.24). Catalysed by porphobilinogen synthase: alad (142935439).
  Porphobilinogen <=> Hydroxymethylbilane. 4 Porphobilinogen + H2O <=> Hydroxymethylbilane + 4 Ammonia (R00084, EC 2.5.1.61). Catalysed by hydroxymethylbilane synthase: 142938670.
  Hydroxymethylbilane <=> Uroporphyrinogen III. Hydroxymethylbilane <=> Uroporphyrinogen III + H2O (R03165, EC 4.2.1.75). Catalysed by uroporphyrinogen-III synthase: uros (142951989).
  Isocitrate <=> 2-Oxoglutarate. Isocitrate + NAD+ <=> 2-Oxoglutarate + CO2 + NADH + H+ (R00709, EC 1.1.1.41). Catalysed by isocitrate dehydrogenase (NAD+): 142940990, idh3a (142947498), idh3g (142954419), idh3b (142954773), 142955960.
  D-Ribose 5-phosphate <=> 5-Phospho-alpha-D-ribose 1-diphosphate. ATP + D-Ribose 5-phosphate <=> AMP + 5-Phospho-alpha-D-ribose 1-diphosphate (R01049, EC 2.7.6.1). Catalysed by ribose-phosphate pyrophosphokinase: 142952589, prps1b (142962603).
  2-Phospho-D-glycerate <=> 3-Phospho-D-glycerate (R01518, EC 5.4.2.11). Catalysed by 2,3-bisphosphoglycerate-dependent phosphoglycerate mutase: 142933026, 142948458; bisphosphoglycerate/phosphoglycerate mutase: bpgm (142947650).
  Homogentisate <=> 4-Maleylacetoacetate. Homogentisate + Oxygen <=> 4-Maleylacetoacetate (R02519, EC 1.13.11.5). Catalysed by homogentisate 1,2-dioxygenase: hgd (142937657).
  4-Maleylacetoacetate <=> 4-Fumarylacetoacetate (R03181, EC 5.2.1.2). Catalysed by maleylacetoacetate isomerase: gstz1 (142968237).
  3-Fumarylpyruvate <=> Fumarate + Pyruvate. 3-Fumarylpyruvate + H2O <=> Fumarate + Pyruvate (R01085, EC 3.7.1.5). Catalysed by acylpyruvate hydrolase: fahd1 (142944873).
  Gentisate aldehyde <=> 2,5-Dihydroxybenzoate. 2,5-Dihydroxybenzoate + Hydrogen peroxide <=> Gentisate aldehyde + Oxygen + H2O (R02657, EC 1.2.3.1). Catalysed by aldehyde oxidase: aox6 (142952929).
  5-Methyltetrahydrofolate <=> 5,10-Methylenetetrahydrofolate. 5-Methyltetrahydrofolate + NADP+ <=> 5,10-Methylenetetrahydrofolate + NADPH + H+ (R01224, EC 1.5.1.53). Catalysed by methylenetetrahydrofolate reductase (NADPH): mthfr (142938517).
  Xanthine <=> Urate. Xanthine + NAD+ + H2O <=> Urate + NADH + H+ (R02103, EC 1.17.1.4). Catalysed by xanthine dehydrogenase/oxidase: xdh (142952888).
  Urate <=> 5-Hydroxyisourate. Urate + Oxygen + H2O <=> 5-Hydroxyisourate + Hydrogen peroxide (R02106, EC 1.7.3.3). Catalysed by urate oxidase: uox (142946625).
  Ammonia <=> L-Glutamine. ATP + L-Glutamate + Ammonia <=> ADP + Orthophosphate + L-Glutamine (R00253, EC 6.3.1.2). Catalysed by glutamine synthetase: glulb (142935103), glula (142956253).
  1,3,7-Trimethyluric acid <=> 3,6,8-Trimethylallantoin. 1,3,7-Trimethyluric acid + Oxygen + 2 H2O <=> 3,6,8-Trimethylallantoin + CO2 + Hydrogen peroxide (R07981, EC 1.7.3.3). Catalysed by urate oxidase: uox.
  3'-Phosphoadenylyl sulfate <=> Adenylyl sulfate. 3'-Phosphoadenylyl sulfate + H2O <=> Adenylyl sulfate + Orthophosphate (R00508, EC 3.1.3.7). Catalysed by Golgi-resident PAP phosphatase: bpnt2 (142935259).
  Sulfite <=> Sulfate. Sulfite + Oxygen + H2O <=> Sulfate + Hydrogen peroxide (R00533, EC 1.8.3.1). Catalysed by sulfite oxidase: suox (142970661).
  Hydrogen sulfide <=> S-Sulfanylglutathione. Hydrogen sulfide + Glutathione + Quinone <=> S-Sulfanylglutathione + Hydroquinone (R11929, EC 1.8.5.8). Catalysed by eukaryotic sulfide quinone oxidoreductase: 142947594, sqor (142947595).
  UDP-glucose <=> UDP-glucuronate. UDP-glucose + H2O + 2 NAD+ <=> UDP-glucuronate + 2 NADH + 2 H+ (R00286, EC 1.1.1.22). Catalysed by UDPglucose 6-dehydrogenase: ugdh (142949381).
  O-Phospho-L-serine <=> L-Serine. O-Phospho-L-serine + H2O <=> L-Serine + Orthophosphate (R00582, EC 3.1.3.3). Catalysed by phosphoserine phosphatase: psph (142959077).
  Ethanol <=> Acetaldehyde. Ethanol + NADP+ <=> Acetaldehyde + NADPH + H+ (R00746, EC 1.1.1.2). Catalysed by alcohol dehydrogenase (NADP+): akr1a1a (142957189), akr1a1b (142967866).
  D-Fructose 1-phosphate <=> Glycerone phosphate. D-Fructose 1-phosphate <=> Glycerone phosphate + D-Glyceraldehyde (R02568, EC 4.1.2.13). Catalysed by fructose-bisphosphate aldolase, class I: 142938667, aldoab, 142959457, aldocb, aldob.
  D-Glucono-1,5-lactone <=> D-Gluconic acid. D-Glucono-1,5-lactone + H2O <=> D-Gluconic acid (R01519, EC 3.1.1.17). Catalysed by gluconolactonase: rgn (142952901).
  beta-D-Glucose <=> beta-D-Glucose 6-phosphate. ATP + beta-D-Glucose <=> ADP + beta-D-Glucose 6-phosphate (R01600, EC 2.7.1.2). Catalysed by glucokinase: gck (142957571).
  alpha-D-Glucose <=> alpha-D-Glucose 6-phosphate. ATP + alpha-D-Glucose <=> ADP + alpha-D-Glucose 6-phosphate (R01786, EC 2.7.1.2). Catalysed by glucokinase: gck.
  D-Glucose 1-phosphate <=> alpha-D-Glucose 6-phosphate (R00959, EC 5.4.2.2). Catalysed by phosphoglucomutase: pgm1 (142946799), 142956518.
  Butanoyl-CoA <=> Crotonoyl-CoA. Butanoyl-CoA + FAD <=> FADH2 + Crotonoyl-CoA (R01175, EC 1.3.8.1). Catalysed by butyryl-CoA dehydrogenase: acads (142964977).
  D-Glucuronate <=> D-Glucuronate 1-phosphate. ATP + D-Glucuronate <=> ADP + D-Glucuronate 1-phosphate (R01476, EC 2.7.1.43). Catalysed by glucuronokinase: gkup (142938678).
  Pyridoxal <=> 4-Pyridoxate. Pyridoxal + Oxygen + H2O <=> 4-Pyridoxate + Hydrogen peroxide (R01709, EC 1.2.3.1). Catalysed by aldehyde oxidase: aox6.
  (S)-Lactate <=> Pyruvate. (S)-Lactate + NAD+ <=> Pyruvate + NADH + H+ (R00703, EC 1.1.1.27). Catalysed by L-lactate dehydrogenase: ldhba (142931915), ldha (142947328), ldhbb (142947643).
  epsilon-Caprolactone <=> 6-Hydroxyhexanoic acid. epsilon-Caprolactone + H2O <=> 6-Hydroxyhexanoic acid (R03751, EC 3.1.1.17). Catalysed by gluconolactonase: rgn.
  6-Hydroxyhexanoic acid <=> Adipate semialdehyde. 6-Hydroxyhexanoic acid + NADP+ <=> Adipate semialdehyde + NADPH + H+ (R05231, EC 1.1.1.2). Catalysed by alcohol dehydrogenase (NADP+): akr1a1a, akr1a1b.
  3-Hydroxy-3-(4-methylpent-3-en-1-yl)glutaryl-CoA <=> 7-Methyl-3-oxo-6-octenoyl-CoA. 3-Hydroxy-3-(4-methylpent-3-en-1-yl)glutaryl-CoA <=> 7-Methyl-3-oxo-6-octenoyl-CoA + Acetate (R08090, EC 4.1.3.4). Catalysed by hydroxymethylglutaryl-CoA lyase: hmgcll1 (142933051), hmgcl (142968260).
  3-Hydroxy-5-methylhex-4-enoyl-CoA <=> 5-Methyl-3-oxo-4-hexenoyl-CoA. 3-Hydroxy-5-methylhex-4-enoyl-CoA + NAD+ <=> 5-Methyl-3-oxo-4-hexenoyl-CoA + NADH + H+ (R08094, EC 1.1.1.35). Catalysed by 3-hydroxyacyl-CoA dehydrogenase: hadh.
  O-Phospho-L-serine <=> 3-Phosphonooxypyruvate. O-Phospho-L-serine + 2-Oxoglutarate <=> 3-Phosphonooxypyruvate + L-Glutamate (R04173, EC 2.6.1.52). Catalysed by phosphoserine aminotransferase: psat1 (142957314).
  Phenylacetaldehyde <=> Phenylacetic acid. Phenylacetaldehyde + NAD+ + H2O <=> Phenylacetic acid + NADH + H+ (R02536, EC 1.2.1.5). Catalysed by aldehyde dehydrogenase (NAD(P)+): aldh3b4.
  Phenylacetaldehyde <=> Phenylacetic acid. Phenylacetaldehyde + NADP+ + H2O <=> Phenylacetic acid + NADPH + H+ (R02537, EC 1.2.1.5). Catalysed by aldehyde dehydrogenase (NAD(P)+): aldh3b4.

[Other genes on the map]
  amacr (142960196): alpha-methylacyl-CoA racemase [K01796; EC 5.1.99.4]
  fuom (142932778): L-fucose mutarotase [K02431; EC 5.1.3.29]

[Modules complete in this genome]
  Pentose phosphate pathway, oxidative phase, glucose-6P => ribulose-5P (M00006)
  Pentose phosphate pathway, non-oxidative phase, fructose-6P => ribose-5P (M00007)
